Lipopolysaccharide Biosynthesis / Recycling in Phycisphaera mikurensis NBRC 102666
Subsystem of KBase model GCF_000284115.1, a genome-scale metabolic model of Phycisphaera mikurensis NBRC 102666. It holds 10 reactions.
The model file names no subsystems; reactions are grouped by the subsystem or pathway that their identifiers have in BiGG, VMH, KEGG or MetaCyc, so a group may be only a fragment of its pathway.

reaction | equation | compartment | EC | gene rule | PMID
rxn08708_c0: LPS heptose kinase I (LPS core synthesis) | ATP + heptosyl-heptosyl-kdo2-lipidA → ADP + 4 H+ + phospho-heptosyl-heptosyl-kdo2-lipidA | cytosol | - | - | -
rxn08712_c0: heptosyltransferase III (LPS core synthesis) | ADP-L-glycero-D-manno-heptose + phospho-heptosyl-heptosyl-kdo2-lipidA → ADP + heptosyl-phospho-heptosyl-heptosyl-kdo2-lipidA | cytosol | - | - | -
rxn08709_c0: LPS heptose kinase II (LPS core synthesis) | ATP + heptosyl-phospho-heptosyl-heptosyl-kdo2-lipidA → ADP + H+ + phospho-heptosyl-phospho-heptosyl-heptosyl-kdo2-lipidA | cytosol | - | - | -
rxn08954_c0: 3-deoxy-D-manno-octulosonic acid transferase III (LPS core biosynthesis) | CMP-KDO + phospho-heptosyl-phospho-heptosyl-heptosyl-kdo2-lipidA → CMP + H+ + kdo-phospho-heptosyl-phospho-heptosyl-heptosyl-kdo2-lipidA | cytosol | - | - | -
rxn09225_c0: rhamnosyltransferase I (LPS core biosynthesis) | 4 H+ + dTDP-rhamnose + kdo-phospho-heptosyl-phospho-heptosyl-heptosyl-kdo2-lipidA → dTDP + inner core oligosaccharide lipid A | cytosol | - | - | -
rxn08618_c0: glucosyltransferase I (LPS core synthesis) | UDP-glucose + inner core oligosaccharide lipid A → UDP + 4 H+ + glucosyl-inner core oligosaccharide lipid A | cytosol | - | - | -
rxn08583_c0: galactosyltransferase I (LPS core synthesis) | UDP-glucose + glucosyl-inner core oligosaccharide lipid A → UDP + galactosyl-glucosyl-inner core oligosaccharide lipid A | cytosol | - | - | -
rxn08619_c0: glucosyltransferase II (LPS core synthesis) | UDP-glucose + galactosyl-glucosyl-inner core oligosaccharide lipid A → UDP + glucosyl-galactosyl-glucosyl-inner core oligosaccharide lipid A | cytosol | - | - | -
rxn08620_c0: glucosyltransferase III (LPS core synthesis) | UDP-glucose + glucosyl-galactosyl-glucosyl-inner core oligosaccharide lipid A → UDP + glucosyl-glucosyl-galactosyl-glucosyl-inner core oligosaccharide lipid A | cytosol | - | - | -
rxn08713_c0: heptosyltransferase IV (LPS core synthesis) | ADP-L-glycero-D-manno-heptose + glucosyl-glucosyl-galactosyl-glucosyl-inner core oligosaccharide lipid A → ADP + core oligosaccharide lipid A | cytosol | - | - | -